AGORA2 Helicobacter pylori GAM115Ai: Arginine and proline metabolism
Organism: Helicobacter pylori GAM115Ai
25 reactions and 31 genes.
Reactions are grouped by the subsystem they have in other AGORA2 strains.

reaction | equation | compartment | EC | gene rule | PMID
1-Pyrroline-4-hydroxy-2-carboxylate aminohydrolase (decyclizing) | 1-Pyrroline-4-hydroxy-2-carboxylate + Water + proton ⇌ 2,5-Dioxopentanoate + Ammonium | cytoplasm | 3.5.4.22 | HMPREF1397_RS05280 | -
5-deoxyadenosine nuclosidase | 5-Deoxyadenosine + Water → 5-deoxyribose + Adenine | cytoplasm | - | - | -
N-acetylornithine carbamoyltransferase | N(2)-acetyl-L-ornithine + Carbamoyl phosphate → N-Acetyl-L-citrulline + hydrogenphosphate | cytoplasm | 2.1.3.9 | HMPREF1397_RS06020 or WP_001932496.1 | -
Adenosylmethionine Decarboxylase | S-Adenosyl-L-methionine + proton → S-Adenosylmethioninamine + Carbon dioxide | cytoplasm | 4.1.1.50 | - | -
amidase | 4-Guanidinobutanamide + Water → 4-Guanidinobutanoate + Ammonium | cytoplasm | 3.5.1.4 | HMPREF1397_RS10025 | -
L-Arginine:glycine amidinotransferase | 4-Aminobutanoate + L-arginine ⇌ 4-Guanidinobutanoate + Ornithine | cytoplasm | - | HMPREF1397_RS05225 or WP_001932329.1 | -
ornithine transaminase | 2-Oxoglutarate + Ornithine → L-Glutamate 5-semialdehyde + L-glutamate | cytoplasm | 2.6.1.13 | - | -
amidase | Water + 2-Phenylacetamide → Ammonium + phenylacetate | cytoplasm | 3.5.1.4 | HMPREF1397_RS10025 | -
amidase | Acetamide + Water → Acetate + Ammonium | cytoplasm | 3.5.1.4 | HMPREF1397_RS10025 | -
amidase | Acrylamide + Water → acrylate + Ammonium | cytoplasm | 3.5.1.4 | HMPREF1397_RS10025 | -
arginine decarboxylase | L-arginine + proton → agmatinium(2+) + Carbon dioxide | cytoplasm | 4.1.1.19 | WP_001158608.1 or HMPREF1397_RS03520 | -
Agmantine deiminase | agmatinium(2+) + Water → N-Carbamoylputrescine + Ammonium | cytoplasm | 3.5.3.12 | HMPREF1397_RS03990 | -
Creatinine iminohydrolase | creatinine + Water + proton ⇌ N-Methylhydantoin + Ammonium | cytoplasm | - | HMPREF1397_RS07795 or WP_000825020.1 or HMPREF1397_RS07785 | -
L-Erythro-4-Hydroxyglutamate:2-Oxoglutarate Aminotransferase | 2-Oxoglutarate + erythro-4-hydroxy-L-glutamate(1-) → 4-hydroxy-2-oxoglutarate(2-) + L-glutamate | cytoplasm | 2.6.1.1 | HMPREF1397_RS08950 or WP_001147088.1 | -
2-dehydro-3-deoxy-phosphogluconate aldolase | 4-hydroxy-2-oxoglutarate(2-) ⇌ glyoxylate + Pyruvate | cytoplasm | 4.1.2.14 | (HMPREF1397_RS08710 and HMPREF1397_RS08710) or HMPREF1397_RS08710 | -
gamma-glutamyl-gamma aminobutyric acid dehydrogenase | gamma-glutamyl-gamma-butyraldehyde + Water + Nicotinamide adenine dinucleotide phosphate ⇌ gamma-glutamyl-gamma aminobutyric acid + 2 proton + Nicotinamide adenine dinucleotide phosphate - reduced | cytoplasm | 1.2.1.- | WP_001933157.1 or HMPREF1397_RS09335 | -
Gamma-glutamyl-gamma aminobutyric acid dehydrogenase, NAD | gamma-glutamyl-gamma-butyraldehyde + Water + Nicotinamide adenine dinucleotide ⇌ gamma-glutamyl-gamma aminobutyric acid + 2 proton + Nicotinamide adenine dinucleotide - reduced | cytoplasm | 1.2.1.- | WP_001933157.1 or HMPREF1397_RS09335 | -
methylthioadenosine nucleosidase | 5-Methylthioadenosine + Water → 5-Methylthio-D-ribose + Adenine | cytoplasm | 3.2.2.16 | - | -
L-ProlineNADP+ 5-oxidoreductase | Nicotinamide adenine dinucleotide phosphate + L-proline ⇌ 1-Pyrroline-5-carboxylate + 2 proton + Nicotinamide adenine dinucleotide phosphate - reduced | cytoplasm | 1.5.1.2 | WP_001932996.1 or HMPREF1397_RS08530 | -
L-ProlineNAD+ 5-Oxidoreductase | Nicotinamide adenine dinucleotide + L-proline → 1-Pyrroline-5-carboxylate + 2 proton + Nicotinamide adenine dinucleotide - reduced | cytoplasm | 1.5.1.2, 1.5.99.8 | HMPREF1397_RS08530 or WP_001932996.1 | -
Proline Dehydrogenase | Flavin adenine dinucleotide oxidized + L-proline → 1-Pyrroline-5-carboxylate + Flavin adenine dinucleotide reduced + proton | cytoplasm | 1.5.-.-, 1.5.99.8 | HMPREF1397_RS03950 | -
Proline dehydrogenase (trans-4-Hydroxy-L-proline) | trans-4-hydroxy-L-proline + Flavin adenine dinucleotide oxidized ⇌ L-1-Pyrroline-3-hydroxy-5-carboxylate + Flavin adenine dinucleotide reduced + proton | cytoplasm | 1.5.99.8 | HMPREF1397_RS03950 | -
Spermidine:putrescine 4-aminobutyltransferase | Putrescine + Spermidine ⇌ trimethylenediaminium + Homospermidine | cytoplasm | - | WP_025453005.1 | -
Putrescine:putrescine 4-aminobutyltransferase (ammonia-forming) | 2 Putrescine ⇌ Homospermidine + Ammonium | cytoplasm | - | WP_025453005.1 | -
urease | Water + 2 proton + Urea → Carbon dioxide + 2 Ammonium | cytoplasm | 3.5.1.5 | (HMPREF1397_RS03865 and HMPREF1397_RS03860 and HMPREF1397_RS03860) or ((WP_000583091.1 or HMPREF1397_RS03875) and (HMPREF1397_RS03885 or WP_000238762.1) and (HMPREF1397_RS03880 or WP_001932082.1) and HMPREF1397_RS03890) or HMPREF1397_RS06900 | -

Genes: HMPREF1397_RS05280, HMPREF1397_RS06020, WP_001932496.1, HMPREF1397_RS03990, HMPREF1397_RS10025, HMPREF1397_RS05225, WP_001932329.1, WP_001158608.1, HMPREF1397_RS03520, HMPREF1397_RS07795, WP_000825020.1, HMPREF1397_RS07785, HMPREF1397_RS08710, HMPREF1397_RS08950, WP_001147088.1, WP_001933157.1, HMPREF1397_RS09335, WP_001932996.1, HMPREF1397_RS08530, HMPREF1397_RS03950, WP_025453005.1, HMPREF1397_RS03865, HMPREF1397_RS03860, WP_000583091.1, HMPREF1397_RS03875, HMPREF1397_RS03885, WP_000238762.1, HMPREF1397_RS03880, WP_001932082.1, HMPREF1397_RS03890, HMPREF1397_RS06900